1496.3132.PATRIC.KEGGprot.bhi (csbl/cdifficile_diet_interactions), a genome-scale metabolic model of an organism or community that the file does not name: subsystems with one or two reactions
The model file names no subsystems; reactions are grouped by the subsystem or pathway that their identifiers have in BiGG, VMH, KEGG or MetaCyc, so a group may be only a fragment of its pathway.
Gene identifiers with a prefix, such as pdc:CDIF630_03291, appear to be sequence matches in KEGG and can belong to other species.

Naphthalene degradation
- (2-Naphthyl)methanol + NAD <-> 2-Naphthaldehyde + NADH + H+ in the cytosol. Alcohol:Nad+ Oxidoreductase (EC 1.1.1.1), encoded by pdc:CDIF630_03291 or toc:Toce_0214 or cdc:CD196_0353 or cdc:CD196_2753 or pfu:PF0075.
- 1-Naphthalenemethanol + NAD <-> 1-Naphthaldehyde + NADH + H+ in the cytosol. 1-Hydroxymethylnaphthalene:Nad+ Oxidoreductase (EC 1.1.1.1), encoded by pdc:CDIF630_03291 or toc:Toce_0214 or cdc:CD196_0353 or cdc:CD196_2753 or pfu:PF0075.

Fatty acid elongation
- Palmitoyl-CoA + H2O -> Palmitate + CoA + H+ in the cytosol. Palmitoyl-Coa Deacylase (EC 3.1.2.2, 3.1.2.22), encoded by rst:ATY39_10555 or hhy:Halhy_3688.
- Acetyl-CoA + Butyryl-CoA <-> 3-Oxohexanoyl-CoA + CoA in the cytosol. Acetyl-Coa C-Acyltransferase, Putative / 3-Ketoacyl-Coa Thiolase, Putative (EC 2.3.1.16, 2.3.1.9), encoded by cdf:CD630_10590 or cdc:CD196_2758 or cdc:CD196_2517.

molybdenum cofactor biosynthesis
- Molybdopterin + ATP <-> 5'-O-{[({[(5aR,8R,9aR)-2-amino-4-oxo-6-sulfanyl-7-sulfido-3,5,5a,8,9a,10-hexahydro-4H-pyrano[3,2-g]pteridin-8-yl]methoxy}phosphinato)oxy]phosphinato}adenosine + PPi in the cytosol. ATP:molybdopterin adenylyltransferase (EC 2.7.7.75), encoded by psub:Pelsub_P1356 or pdc:CDIF630_01900.
- Molybdate + 5'-O-{[({[(5aR,8R,9aR)-2-amino-4-oxo-6-sulfanyl-7-sulfido-3,5,5a,8,9a,10-hexahydro-4H-pyrano[3,2-g]pteridin-8-yl]methoxy}phosphinato)oxy]phosphinato}adenosine + H+ <-> Mo-molybdopterin + H2O + AMP in the cytosol. Adenylyl-Molybdopterin:Molybdate Molybdate Transferase (Amp-Forming) (EC 2.10.1.1), encoded by dde:Dde_3228 or aai:AARI_04680 or lxl:KDY119_02433 or vsh:BSZ05_14525 or cdc:CD196_0962 or iva:Isova_2221.

Biosynthesis of vancomycin group antibiotics
- FMN + (S)-4-Hydroxymandelate <-> FMNH2 + 4-Hydroxybenzoylformate in the cytosol. rxn04482, encoded by cdc:CD196_2228 or pdc:CDIF630_01416 or cdc:CD196_1125.

Metabolism of xenobiotics by cytochrome P450
- Chloral hydrate + NADH + H+ <-> Trichloroethanol + H2O + NAD in the cytosol. Trichloroethanol:NAD+ oxidoreductase (EC 1.1.1.1), encoded by toc:Toce_0214 or pfu:PF0075.

Retinol metabolism
- Retinol + NAD <-> Retinal + NADH + H+ in the cytosol. Retinol Dehydrogenase (EC 1.1.1.1, 1.1.1.105), encoded by toc:Toce_0214 or pfu:PF0075.

Xylene degradation
- 2-Hydroxy-5-methyl-cis,cis-muconic semialdehyde + H2O -> 2-Hydroxy-cis-hex-2,4-dienoate + Formate + H+ in the cytosol. 2-Hydroxy-5-methyl-cis,cis-muconic-semialdehyde formylhydrolase (EC 3.7.1.9), encoded by pnp:IJ22_48610.

Geraniol degradation
- 3-Hydroxy-3-(4-methylpent-3-en-1-yl)glutaryl-CoA <-> 7-Methyl-3-oxo-6-octenoyl-CoA + Acetate in the cytosol. 3-Hydroxy-3-(4-Methylpent-3-En-1-Yl)Glutaryl-Coa Acetate-Lyase (7-Methyl-3-Oxooct-6-Enoyl-Coa-Forming) (EC 4.1.3.26, 4.1.3.4), encoded by cdc:CD196_0747.

trehalose degradation I (low osmolarity)
- H2O + Trehalose 6-phosphate <-> beta-D-Glucose + beta-D-Glucose 6-phosphate in the cytosol. R06113 (EC 3.2.1.122, 3.2.1.93), encoded by cdf:CD630_08640 or pdc:CDIF630_01494 or cdc:CD196_2883 or cdc:CD196_2354 or cdc:CD196_2847 or elp:P12B_c3817.

S-methyl-5'-thioadenosine degradation III
- 5-Methylthioadenosine + H2O + H+ <-> 5'-Deoxy-5'-methylthioinosine + NH3 in the cytosol. S-Methyl-5'-Thioadenosine Amidohydrolase (EC 3.5.4.31), encoded by cdc:CD196_1953 or barc:AOA65_0527 or abao:BEQ56_08585 or cdf:CD630_20820 or cdc:CD196_2546.

Tropane, piperidine and pyridine alkaloid biosynthesis
- (E)-Cinnamoyl-CoA + PLCT <-> (R)-Phenyllactyl-CoA + (E)-Cinnamate + H+ in the cytosol. (E)-cinnamoyl-CoA:(R)-phenyllactate CoA-transferase (EC 2.8.3.17), encoded by cby:CLM_3725 or piv:NCTC13079_00074.

Biosynthesis of 12-, 14- and 16-membered macrolides
- dTDP-L-mycarose + Demethyllactenocin <-> dTDP + Demethylmacrocin in the cytosol. Dtdp-L-Mycarose:Demethyllactenocin 4'-O-Alpha-Mycarosyltransferase (EC 2.4.1.-), encoded by ag:AAD41824.

pyruvate fermentation to acetate and lactate I
- NAD + CoA + Pyruvate <-> NADH + CO2 + Acetyl-CoA in the cytosol. Pyruvate Dehydrogenase (EC 1.2.1.-, 1.2.1.M10, 1.2.4.1), encoded by lgo:JCM16774_1759 or cdc:CD196_0669 or lhf:JCM16775_0837 or cdc:CD196_0039 or cdc:CD196_0040.

vancomycin resistance I
- D-Alanine + ATP + D-Lactate <-> (2R)-2-(D-Alanyloxy)propanoic acid + ADP + Phosphate in the cytosol. D-Alanine:(R)-Lactate Ligase (Adp-Forming) (EC 6.1.2.1), encoded by efa:EF2294.

Arachidonic acid metabolism
- 15(S)-HPETE + 2 GSH -> 15(S)-HETE + H2O + Oxidized glutathione in the cytosol. Glutathione: 15-HPETE oxidoreductase (EC 1.11.1.9), encoded by hyh:D3Y59_01250.
- 5(S)-HPETE + 2 GSH -> 5-HETE + H2O + Oxidized glutathione in the cytosol. Glutathione: 5-HPETE oxidoreductase (EC 1.11.1.9), encoded by hyh:D3Y59_01250.

cyanate degradation
- H2CO3 + H+ <-> H2O + CO2 in the cytosol. Carbonic acid hydro-lyase (EC 4.2.1.1), encoded by aza:AZKH_0511 or cdf:CD630_22130.

superpathway of (Kdo)2-lipid A biosynthesis
- D-Ribulose5-phosphate <-> D-Arabinose5-phosphate in the cytosol. D-Arabinose-5-Phosphate Aldose-Ketose-Isomerase (EC 5.3.1.13), encoded by pdc:CDIF630_03312 or cdc:CD196_3443 or ncb:C0V82_16690.

Biosynthesis of siderophore group nonribosomal peptides
- Isochorismate + H2O <-> 2,3-Dihydroxy-2,3-dihydrobenzoate + Pyruvate in the cytosol. Isochorismate pyruvate-hydrolase (EC 3.3.2.1), encoded by thp:BG95_01290.

nylon-6 oligomer degradation
- N-(6-Aminohexanoyl)-6-aminohexanoate + H2O <-> 2 Epsilcapramine in the cytosol. N-(6-Aminohexanoyl)-6-aminohexanoate amidohydrolase (EC 3.5.1.46), encoded by arr:ARUE_c40930.

Sphingolipid metabolism
- Sulfatide + H2O <-> Cerebroside + Sulfate + H+ in the cytosol. Sulfatide sulfohydrolase (EC 3.1.6.1, 3.1.6.8), encoded by vir:X953_15095.
- Cerebroside + 5-acetamido-3,5-dideoxy-D-glycero-beta-D-galacto-non-2-ulopyranosonate <-> GM4 + H2O in the cytosol. Acylneuraminyl hydrolase (EC 3.2.1.18), encoded by tpyo:X956_00875.

Steroid hormone biosynthesis
- Estrone 3-sulfate + H2O -> Estrone + Sulfate + H+ in the cytosol. Estrone 3-sulfate sulfohydrolase (EC 3.1.6.1, 3.1.6.2), encoded by vir:X953_15095.

Ether lipid metabolism
- Plasmenylethanolamine + H2O <-> 2-Acyl-1-(1-alkenyl)-sn-glycero-3-phosphate + H+ + Aminoethanol in the cytosol. R07385 (EC 3.1.4.4), encoded by dex:HWD60_04795.

Phosphonate and phosphinate metabolism
- Ciliatine + Pyruvate <-> Phosphonoacetaldehyde + L-Alanine in the cytosol. (2-Aminoethyl)phosphonate:pyruvate aminotransferase (EC 2.6.1.37), encoded by cdc:CD196_0687.
- Phosphonoacetaldehyde + H2O -> Phosphate + H+ + Acetaldehyde in the cytosol. 2-Phosphonoacetaldehyde phosphonohydrolase (EC 3.11.1.1), encoded by cdc:CD196_2693.

Butirosin and neomycin biosynthesis
- NAD + FMNH2 <-> NADH + FMN + H+ in the cytosol. FMNH2:NAD+ oxidoreductase (EC 1.5.1.-, 1.5.1.29, 1.5.1.39), encoded by mpi:Mpet_2012 or fpa:FPR_06350 or bay:RBAM_004110.
- NADPH + FMN + H+ <-> NADP + FMNH2 in the cytosol. FMN reductase (EC 1.5.1.-, 1.5.1.29, 1.5.1.38), encoded by mpi:Mpet_2012 or fpa:FPR_06350 or bmur:ABE28_013650 or bay:RBAM_004110.

Caprolactam degradation
- 2-Oxepanone + H2O -> 6-Hydroxyhexanoate + H+ in the cytosol. epsilon-Caprolactone lactonohydrolase (EC 3.1.1.-, 3.1.1.17), encoded by kphy:AOZ06_24390 or lmoi:VV02_16325.
- N-Cyclohexylformamide + H+ <-> Cyclohexyl isocyanide + H2O in the cytosol. N-cyclohexylformamide hydro-lyase (EC 4.2.1.103), encoded by sip:N597_07555 or mey:TM49_15320.

Carbon fixation in photosynthetic organisms
- D-fructose-6-phosphate + Glyceraldehyde3-phosphate <-> D-Xylulose5-phosphate + D-Erythrose4-phosphate in the cytosol. Transketolase, Putative (EC 2.2.1.1), encoded by rfa:A3L23_04943 or apv:Apar_0129 or cdf:CD630_34590 or cdf:CD630_34600 or cdf:CD630_23210 or cdf:CD630_23220.
- Glycerone-phosphate + D-Erythrose4-phosphate <-> Sedoheptulose 1,7-bisphosphate in the cytosol. Sedoheptulose 1,7-Bisphosphate D-Glyceraldehyde-3-Phosphate-Lyase (EC 4.1.2.-, 4.1.2.13), encoded by cdc:CD196_2932 or cdc:CD196_0388.

enterobacterial common antigen biosynthesis
- Undecaprenylphosphate + UDP-N-acetylglucosamine <-> Undecaprenyl diphospho N-acetyl-glucosamine + UMP in the cytosol. Udp-N-Acetyl-D-Glucosamine:Undecaprenyl-Phosphate N-Acetyl-D-Glucosamine Phosphotransferase (EC 2.7.8.33), encoded by pdc:CDIF630_01367.

superpathway of cytosolic glycolysis (plants), pyruvate dehydrogenase and TCA cycle
- NAD + CoA + 2-Oxoglutarate <-> NADH + CO2 + Succinyl-CoA in the cytosol. 2-Oxoglutarate dehydrogenase complex (EC 1.2.1.M9, 1.2.4.2, 1.8.1.4), encoded by cdc:CD196_0669 or cdc:CD196_0040.

acetyl-CoA fermentation to butanoate II
- 3-Hydroxybutanoyl-CoA + NADP <-> NADPH + H+ + Acetoacetyl-CoA in the cytosol. (S)-3-Hydroxybutanoyl-CoA:NADP+ oxidoreductase (EC 1.1.1.157, 1.1.1.36), encoded by cdf:CD630_10580.

Aminoacyl-tRNA biosynthesis
- Glu-tRNA(Gln) + H2O + ATP + L-Glutamine <-> Gln-tRNA(Gln) + ADP + Phosphate + L-Glutamate + H+ in the cytosol. Glu-Trna(Gln):L-Glutamine Amido-Ligase(Adp-Forming) (EC 6.3.5.7), encoded by meth:MBMB1_0186.

Biosynthesis of ansamycins
- Aminofructose 6-phosphate + ribose-5-phosphate <-> Iminoerythrose 4-phosphate + Sedoheptulose7-phosphate in the cytosol. 1-deoxy-1-imino-D-erythrose 4-phosphate synthase (EC 2.2.1.1), encoded by rfa:A3L23_04943 or apv:Apar_0129 or cdf:CD630_34590 or cdf:CD630_34600 or cdf:CD630_23210 or cdf:CD630_23220.

Steroid degradation
- 1,4-Androstadiene-3,17-dione + NADH + O2 + H+ -> 9alpha-Hydroxyandrosta-1,4-diene-3,17-dione + H2O + NAD in the cytosol. Androsta-1,4-Diene-3,17-Dione,Nadh:Oxygen Oxidoreductase (9Alpha-Hydroxylating) (EC 1.14.13.142), encoded by gmr:GmarT_59890.

glycerol degradation V
- Glycerone + Phosphoenolpyruvate -> Pyruvate + Glycerone-phosphate in the cytosol. Phosphoenolpyruvate:glycerone phosphotransferase (EC 2.7.1.121), encoded by alf:CFBP5473_16445 or aua:M673_19535 or mant:BHD05_11420.

C5-Branched dibasic acid metabolism
- S-Citramalate + Succinyl-CoA <-> L-Citramalyl-CoA + Succinate in the cytosol. Succinyl-CoA:citramalate CoA-transferase (EC 2.8.3.7), encoded by cau:Caur_0178.

Carbon fixation pathways in prokaryotes
- Succinyl-CoA + L-Malate <-> Malyl-CoA + Succinate in the cytosol. Succinyl-Coa:Malate Coa-Transferase (EC 2.8.3.-, 2.8.3.22), encoded by cau:Caur_0178.
- Corrinoid + H+ + 5-Methyltetrahydrofolate <-> Methylcorrinoid + Tetrahydrofolate in the cytosol. 5-Methyltetrahydrofolate:Corrinoid Co-Methyltransferase (EC 2.1.1.-, 2.1.1.258, 2.3.1.169), encoded by cdf:CD630_07270.

Carotenoid biosynthesis
- Lycopene -> gamma-Carotene in the cytosol. Lycopene Beta-Cyclase (EC 5.5.1.19), encoded by ava:Ava_4521.

Inositol phosphate metabolism
- scyllo-Inositol + NADP <-> 2-Inosose + NADPH + H+ in the cytosol. scyllo-inositol:NADP+ oxidoreductase (EC 1.1.1.-, 1.1.1.371), encoded by cdc:CD196_2699.
- (+)-chiro-inositol + NAD <-> (2R,3R,4S,5S,6R)-2,3,4,5,6-pentahydroxycyclohexanone + NADH + H+ in the cytosol. D-Chiro-Inositol:Nad+ Oxidoreductase (EC 1.1.1.18, 1.1.1.369), encoded by phy:AJ81_08215 or str:Sterm_4008.

citrate lyase activation
- ATP + Dephospho-CoA <-> 2'-(5''-triphosphoribosyl)-3'-dephospho-CoA + Adenine in the cytosol. Atp:3'-Dephospho-Coa 5-Triphosphoribosyltransferase (EC 2.4.2.52, 2.7.8.25), encoded by auh:AWM75_07060.

N-Glycan biosynthesis
- Dolichyl phosphate + H+ + GDP-mannose <-> Dolichyl phosphate D-mannose + GDP in the cytosol. GDPmannose:dolichyl-phosphate O-beta-D-mannosyltransferase (EC 2.4.1.83), encoded by clg:Calag_0379 or hals:D7D81_14135.

dTDP-3-acetamido-alpha-D-fucose biosynthesis
- dTDP-3-amino-3,6-dideoxy-alpha-D-galactopyranose + 2-Oxoglutarate <-> TDP-3-keto-6-deoxy--alphaD-galactose + L-Glutamate in the cytosol. Dtdp-3-Amino-3,6-Dideoxy-Alpha-D-Galactopyranose:2-Oxoglutarate Aminotransferase (EC 2.6.1.90), encoded by ag:AAS55722.
- dTDP-4-oxo-6-deoxy-D-glucose <-> TDP-3-keto-6-deoxy--alphaD-galactose in the cytosol. Dtdp-4-Dehydro-6-Deoxy-Alpha-D-Glucopyranose:Dtdp-3-Dehydro-6-Deoxy-Alpha-D-Galactopyranose Isomerase (EC 5.3.2.3), encoded by ag:AAS55720.

L-lysine biosynthesis I
- Pyruvate + L-Aspartate4-semialdehyde -> Dihydrodipicolinate + 2 H2O + H+ in the cytosol. L-Aspartate-4-Semialdehyde Hydro-Lyase (Adding Pyruvate And Cyclizing) (EC 4.2.1.52), no gene assigned.

mevalonate pathway II (archaea)
- 5-phosphomevalonate + H+ -> Isopentenyl phosphate + H2O + CO2 in the cytosol. phosphomevalonate decarboxylase, no gene assigned.

poly(ribitol phosphate) wall teichoic acid biosynthesis I (B. subtilis)
- Undecaprenyl diphospho N-acetyl-glucosamine + UDP-N-acetyl-D-mannosamine <-> N-Acetyl-beta-D-mannosaminyl-1,4-N-acetyl-D- glucosaminyldiphosphoundecaprenol + UDP in the cytosol. Udp-N-Acetyl-D-Mannosamine:N-Acetyl-Beta-D-Glucosaminyldiphosphoundecaprenol Beta-1,4-N-Acetylmannosaminyltransferase (EC 2.4.1.187), no gene assigned.

oleoresin monoterpene volatiles biosynthesis
- Geranyldiphosphate -> (-)-beta-Phellandrene + PPi + H+ in the cytosol. (-)-Beta-Phellandrene Synthase (EC 4.2.3.52), no gene assigned.

nitrate reduction I (denitrification)
- Nitrite [extracellular] + Nitrate [extracellular] <-> Nitrate [cytosol] + Nitrite [cytosol]. Trans-Rxn0-239.Cp, no gene assigned.

L-methionine biosynthesis IV (archaea)
- 2 Reduced-ferredoxins + 3 H+ + H2S + L-Aspartate4-semialdehyde <-> 2 Oxidized-ferredoxins + H2O + Homocysteine in the cytosol. rxn41427_c (EC 2.8.1.m), no gene assigned.

assimilatory sulfate reduction II
- 3 H2O + H2S + 6 Oxidized-ferredoxins <-> 6 H+ + Sulfite + 6 Reduced-ferredoxins in the cytosol. SULFITE-REDUCTASE-FERREDOXIN-RXN (EC 1.8.7.1), no gene assigned.

ATP biosynthesis
- H2O [extracellular] + ATP [cytosol] + 3 H+ [extracellular] <-> ADP [cytosol] + Phosphate [cytosol] + 4 H+ [cytosol]. Coupling Factors (F0, F1 And Cf1) (EC 3.6.3.14, 7.1.2.2), no gene assigned.

iron reduction and absorption
- 2 Fe2+ [extracellular] <-> 2 Fe2+ [cytosol]. RXN-9458.ce, no gene assigned.

rubber biosynthesis
- Isopentenyldiphosphate + Farnesyldiphosphate -> trans,trans,cis-Geranylgeranyl diphosphate + PPi + H+ in the cytosol. Farnesyl Diphosphate:Isopentenyl Diphosphate Farnesyl Cistransferase (EC 2.5.1.-), no gene assigned.

4-aminophenol degradation
- H2O + H+ + p-Aminophenol <-> NH3 + Quinol in the cytosol. benzene-1,4-diol synthase (EC 3.5.4.-), no gene assigned.